Rectum.out.p_ctg.gfa.seq.fa.len.circular.fa.122 (ParkinsonLab/ChickenGIT_modeling): gondoate biosynthesis (anaerobic)
Organism: an organism or community that the file does not name
45 reactions and 5 genes.

1. Dodecanoyl-[acyl-carrier protein]:malonyl-CoA C-acyltransferase(decarboxylating, oxoacyl- and enoyl-reducing), EC 2.3.1.85, 2.3.1.86
   H+ + NADH + (2E)-Dodecenoyl-[acp] => NAD + Dodecanoyl-ACP  (cytosol)
   Genes: Rectum_out_p_ctg_gfa_seq_fa_len_circular_1064524_1063010 or Rectum_out_p_ctg_gfa_seq_fa_len_circular_327623_328285 or Rectum_out_p_ctg_gfa_seq_fa_len_circular_334841_335593
   KEGG R04724; MetaNetX MNXR109080

2. dodecanoyl-[acyl-carrier-protein]:malonyl-[acyl-carrier-protein] C-acyltransferase (decarboxylating), EC 2.3.1.179, 2.3.1.41
   H+ + Dodecanoyl-ACP + Malonyl-acyl-carrierprotein- => CO2 + 3-oxotetradecanoyl-acp + ACP  (cytosol)
   Genes: Rectum_out_p_ctg_gfa_seq_fa_len_circular_1064524_1063010 or Rectum_out_p_ctg_gfa_seq_fa_len_circular_325554_326378 or Rectum_out_p_ctg_gfa_seq_fa_len_circular_327623_328285 or Rectum_out_p_ctg_gfa_seq_fa_len_circular_328509_329732
   KEGG R04726; MetaNetX MNXR109082

3. (3R)-3-Hydroxybutanoyl-[acyl-carrier-protein] hydro-lyase, EC 4.2.1.59, 4.2.1.58, 4.2.1.60, 4.2.1.61
   (R)-3-Hydroxybutanoyl-[acyl-carrier protein] => H2O + But-2-enoyl-[acyl-carrier protein]  (cytosol)
   KEGG R04428; MetaNetX MNXR94886

4. Butyryl-[acyl-carrier protein]:malonyl-CoA C-acyltransferase(decarboxylating, oxoacyl- and enoyl-reducing), EC 2.3.1.85, 2.3.1.86
   H+ + NADH + But-2-enoyl-[acyl-carrier protein] => NAD + Butyryl-ACP  (cytosol)
   Genes: Rectum_out_p_ctg_gfa_seq_fa_len_circular_1064524_1063010 or Rectum_out_p_ctg_gfa_seq_fa_len_circular_327623_328285 or Rectum_out_p_ctg_gfa_seq_fa_len_circular_334841_335593
   KEGG R04429; MetaNetX MNXR108883

5. butyryl-[acyl-carrier protein]:malonyl-[acyl-carrier-protein] C-acyltransferase (decarboxylating), EC 2.3.1.179, 2.3.1.41
   H+ + Butyryl-ACP + Malonyl-acyl-carrierprotein- => CO2 + 3-Oxohexanoyl-[acp] + ACP  (cytosol)
   Genes: Rectum_out_p_ctg_gfa_seq_fa_len_circular_1064524_1063010 or Rectum_out_p_ctg_gfa_seq_fa_len_circular_325554_326378 or Rectum_out_p_ctg_gfa_seq_fa_len_circular_327623_328285 or Rectum_out_p_ctg_gfa_seq_fa_len_circular_328509_329732
   KEGG R04952; MetaNetX MNXR109245

6. 3-hydroxyacyl-[acyl-carrier-protein] dehydratase (n-C4:0), EC 4.2.1.59, 4.2.1.58, 4.2.1.60, 4.2.1.61
   (R)-3-Hydroxyacyl-[acyl-carrier protein] <=> H2O + But-2-enoyl-[acyl-carrier protein]  (cytosol)

7. (3R)-3-Hydroxybutanoyl-[acyl-carrier-protein] hydro-lyase, EC 2.3.1.85, 2.3.1.86
   D-3-Hydroxyhexanoyl-[acp] <=> H2O + (2E)-Hexenoyl-[acp]  (cytosol)
   Genes: Rectum_out_p_ctg_gfa_seq_fa_len_circular_1064524_1063010 or Rectum_out_p_ctg_gfa_seq_fa_len_circular_327623_328285
   KEGG R04954; MetaNetX MNXR94887

8. Hexanoyl-[acyl-carrier protein]:malonyl-CoA C-acyltransferase(decarboxylating, oxoacyl- and enoyl-reducing), EC 2.3.1.85, 2.3.1.86
   H+ + NADH + (2E)-Hexenoyl-[acp] => NAD + Hexanoyl-ACP  (cytosol)
   Genes: Rectum_out_p_ctg_gfa_seq_fa_len_circular_1064524_1063010 or Rectum_out_p_ctg_gfa_seq_fa_len_circular_327623_328285 or Rectum_out_p_ctg_gfa_seq_fa_len_circular_334841_335593
   KEGG R04955; MetaNetX MNXR109246

9. hexanoyl-[acyl-carrier protein]:malonyl-[acyl-carrier-protein] C-acyltransferase (decarboxylating), EC 2.3.1.179, 2.3.1.41
   H+ + Hexanoyl-ACP + Malonyl-acyl-carrierprotein- => CO2 + 3-oxooctanoyl-acp + ACP  (cytosol)
   Genes: Rectum_out_p_ctg_gfa_seq_fa_len_circular_1064524_1063010 or Rectum_out_p_ctg_gfa_seq_fa_len_circular_325554_326378 or Rectum_out_p_ctg_gfa_seq_fa_len_circular_327623_328285 or Rectum_out_p_ctg_gfa_seq_fa_len_circular_328509_329732
   KEGG R04957; MetaNetX MNXR109248

10. (3R)-3-Hydroxypalmitoyl-[acyl-carrier-protein] hydro-lyase, EC 2.3.1.85, 2.3.1.86
   R-3-hydroxypalmitoyl-acyl-carrierprotein- <=> H2O + (2E)-Hexadecenoyl-[acp]  (cytosol)
   Genes: Rectum_out_p_ctg_gfa_seq_fa_len_circular_1064524_1063010 or Rectum_out_p_ctg_gfa_seq_fa_len_circular_327623_328285
   KEGG R04544; MetaNetX MNXR94881

11. Hexadecanoyl-[acyl-carrier protein]:malonyl-CoA C-acyltransferase(decarboxylating, oxoacyl- and enoyl-reducing), EC 2.3.1.85, 2.3.1.86
   H+ + NADH + (2E)-Hexadecenoyl-[acp] => NAD + hexadecanoyl-acp  (cytosol)
   Genes: Rectum_out_p_ctg_gfa_seq_fa_len_circular_1064524_1063010 or Rectum_out_p_ctg_gfa_seq_fa_len_circular_327623_328285 or Rectum_out_p_ctg_gfa_seq_fa_len_circular_334841_335593
   KEGG R04969; MetaNetX MNXR109258

12. trans hexadecenoyl-[acp] reductase, EC 1.3.1.9
   H+ + NADH + (2E)-Hexadecenoyl-[acp] => NAD + Palmitoyl-ACP  (cytosol)
   Genes: Rectum_out_p_ctg_gfa_seq_fa_len_circular_334841_335593

13. 3-oxoacyl-[acyl-carrier-protein] synthase (n-C18:0), EC 2.3.1.179, 2.3.1.41
   H+ + Malonyl-acyl-carrierprotein- + Palmitoyl-ACP => CO2 + ACP + 3-Oxooctadecanoyl-[acyl-carrier protein]  (cytosol)
   Genes: Rectum_out_p_ctg_gfa_seq_fa_len_circular_328509_329732

14. (3R)-3-Hydroxybutanoyl-[acyl-carrier-protein] hydro-lyase, EC 2.3.1.85, 2.3.1.86
   (R)-3-Hydroxydecanoyl-[acyl-carrier protein] <=> H2O + (2E)-Decenoyl-[acp]  (cytosol)
   Genes: Rectum_out_p_ctg_gfa_seq_fa_len_circular_1064524_1063010 or Rectum_out_p_ctg_gfa_seq_fa_len_circular_327623_328285
   KEGG R04535; MetaNetX MNXR94876

15. Decanoyl-[acyl-carrier protein]:malonyl-CoA C-acyltransferase(decarboxylating, oxoacyl- and enoyl-reducing), EC 2.3.1.85, 2.3.1.86
   H+ + NADH + (2E)-Decenoyl-[acp] => NAD + Decanoyl-ACP  (cytosol)
   Genes: Rectum_out_p_ctg_gfa_seq_fa_len_circular_1064524_1063010 or Rectum_out_p_ctg_gfa_seq_fa_len_circular_327623_328285 or Rectum_out_p_ctg_gfa_seq_fa_len_circular_334841_335593
   KEGG R04961; MetaNetX MNXR109252

16. Decanoyl-[acyl-carrier protein]:malonyl-[acyl-carrier-protein] C-acyltransferase (decarboxylating), EC 2.3.1.179, 2.3.1.41
   H+ + Decanoyl-ACP + Malonyl-acyl-carrierprotein- => CO2 + 3-oxododecanoyl-acp + ACP  (cytosol)
   Genes: Rectum_out_p_ctg_gfa_seq_fa_len_circular_1064524_1063010 or Rectum_out_p_ctg_gfa_seq_fa_len_circular_325554_326378 or Rectum_out_p_ctg_gfa_seq_fa_len_circular_327623_328285 or Rectum_out_p_ctg_gfa_seq_fa_len_circular_328509_329732
   KEGG R04963; MetaNetX MNXR109254

17. (3R)-3-Hydroxybutanoyl-[acyl-carrier-protein] hydro-lyase, EC 2.3.1.85, 2.3.1.86
   (R)-3-Hydroxyoctanoyl-[acyl-carrier protein] => H2O + (2E)-Octenoyl-[acp]  (cytosol)
   Genes: Rectum_out_p_ctg_gfa_seq_fa_len_circular_1064524_1063010 or Rectum_out_p_ctg_gfa_seq_fa_len_circular_327623_328285
   KEGG R04537; MetaNetX MNXR94888

18. Octanoyl-[acyl-carrier protein]:malonyl-CoA C-acyltransferase(decarboxylating, oxoacyl- and enoyl-reducing), EC 2.3.1.85, 2.3.1.86
   H+ + NADH + (2E)-Octenoyl-[acp] => NAD + Octanoyl-ACP  (cytosol)
   Genes: Rectum_out_p_ctg_gfa_seq_fa_len_circular_1064524_1063010 or Rectum_out_p_ctg_gfa_seq_fa_len_circular_327623_328285 or Rectum_out_p_ctg_gfa_seq_fa_len_circular_334841_335593
   KEGG R04958; MetaNetX MNXR109249

19. Octanoyl-[acyl-carrier protein]:malonyl-[acyl-carrier-protein] C-acyltransferase (decarboxylating), EC 2.3.1.179, 2.3.1.41
   H+ + Octanoyl-ACP + Malonyl-acyl-carrierprotein- => CO2 + 3-oxodecanoyl-acp + ACP  (cytosol)
   Genes: Rectum_out_p_ctg_gfa_seq_fa_len_circular_1064524_1063010 or Rectum_out_p_ctg_gfa_seq_fa_len_circular_325554_326378 or Rectum_out_p_ctg_gfa_seq_fa_len_circular_327623_328285 or Rectum_out_p_ctg_gfa_seq_fa_len_circular_328509_329732
   KEGG R04960; MetaNetX MNXR109251

20. (3R)-3-Hydroxypalmitoyl-[acyl-carrier-protein] hydro-lyase, EC 2.3.1.85, 2.3.1.86
   HMA <=> H2O + (2E)-Tetradecenoyl-[acp]  (cytosol)
   Genes: Rectum_out_p_ctg_gfa_seq_fa_len_circular_1064524_1063010 or Rectum_out_p_ctg_gfa_seq_fa_len_circular_327623_328285
   KEGG R04568; MetaNetX MNXR94879

21. Tetradecanoyl-[acyl-carrier protein]:malonyl-CoA C-acyltransferase(decarboxylating, oxoacyl- and enoyl-reducing), EC 2.3.1.85, 2.3.1.86
   H+ + NADH + (2E)-Tetradecenoyl-[acp] => NAD + Myristoyl-ACP  (cytosol)
   Genes: Rectum_out_p_ctg_gfa_seq_fa_len_circular_1064524_1063010 or Rectum_out_p_ctg_gfa_seq_fa_len_circular_327623_328285 or Rectum_out_p_ctg_gfa_seq_fa_len_circular_334841_335593
   KEGG R04966; MetaNetX MNXR109255

22. Tetradecanoyl-[acyl-carrier protein]:malonyl-[acyl-carrier-protein] C-acyltransferase (decarboxylating), EC 2.3.1.179, 2.3.1.41
   H+ + Myristoyl-ACP + Malonyl-acyl-carrierprotein- => CO2 + 3-oxohexadecanoyl-acp + ACP  (cytosol)
   Genes: Rectum_out_p_ctg_gfa_seq_fa_len_circular_1064524_1063010 or Rectum_out_p_ctg_gfa_seq_fa_len_circular_325554_326378 or Rectum_out_p_ctg_gfa_seq_fa_len_circular_327623_328285 or Rectum_out_p_ctg_gfa_seq_fa_len_circular_328509_329732
   KEGG R04968; MetaNetX MNXR109257

23. acyl-[acyl-carrier-protein]:NAD+ oxidoreductase, EC 1.3.1.9
   H+ + NADH + trans-2,3-Dehydroacyl-[acyl-carrier protein] => NAD + Acyl-[acyl-carrier protein]  (cytosol)
   Genes: Rectum_out_p_ctg_gfa_seq_fa_len_circular_334841_335593
   KEGG R01403; MetaNetX MNXR106970

24. (3R)-3-Hydroxypalmitoyl-[acyl-carrier protein] hydro-lyase, EC 4.2.1.59, 4.2.1.58, 4.2.1.60, 4.2.1.61
   R-3-hydroxypalmitoyl-acyl-carrierprotein- <=> H2O + 2-Hexadecenoyl-[acyl-carrier protein]  (cytosol)

25. rxn07579, EC 1.3.1.9
   H+ + NADH + (2E)-Octadecenoyl-[acp] => NAD + Stearoyl-[acyl-carrier protein]  (cytosol)
   Genes: Rectum_out_p_ctg_gfa_seq_fa_len_circular_334841_335593
   KEGG R07765; MetaNetX MNXR111353

26. 3-hydroxyacyl-[acyl-carrier-protein] dehydratase (n-C12:1), EC 4.2.1.59, 4.2.1.58, 4.2.1.60, 4.2.1.61
   (R)-3-hydroxy-cis-dodec-5-enoyl-[acyl-carrier protein] => H2O + trans-3-cis-5-dodecenoyl-[acyl-carrier protein]  (cytosol)

27. enoyl-[acyl-carrier-protein] reductase (NADH) (n-C12:1), EC 1.3.1.9
   H+ + NADH + trans-3-cis-5-dodecenoyl-[acyl-carrier protein] <=> NAD + cis-dodec-5-enoyl-[acyl-carrier protein]  (cytosol)
   Genes: Rectum_out_p_ctg_gfa_seq_fa_len_circular_334841_335593

28. 3-oxoacyl-[acyl-carrier-protein] synthase (n-C14:1), EC 2.3.1.179, 2.3.1.41
   H+ + Malonyl-acyl-carrierprotein- + cis-dodec-5-enoyl-[acyl-carrier protein] => CO2 + ACP + 3-oxo-cis-myristol-7-eoyl-[acyl-carrier protein]  (cytosol)
   Genes: Rectum_out_p_ctg_gfa_seq_fa_len_circular_328509_329732

29. 3-hydroxyacyl-[acyl-carrier-protein] dehydratase (n-C14:1), EC 4.2.1.59, 4.2.1.58, 4.2.1.60, 4.2.1.61
   (R)-3-hydroxy-cis-myristol-7-eoyl-[acyl-carrier protein] => H2O + trans-3-cis-7-myristoleoyl-[acyl-carrier protein]  (cytosol)

30. enoyl-[acyl-carrier-protein] reductase (NADH) (n-C14:1), EC 1.3.1.9
   H+ + NADH + trans-3-cis-7-myristoleoyl-[acyl-carrier protein] <=> NAD + Tetradecenoyl-ACP  (cytosol)
   Genes: Rectum_out_p_ctg_gfa_seq_fa_len_circular_334841_335593

31. 3-oxoacyl-[acyl-carrier-protein] synthase (n-C16:1), EC 2.3.1.179, 2.3.1.41
   H+ + Malonyl-acyl-carrierprotein- + Tetradecenoyl-ACP => CO2 + ACP + 3-oxo-cis-palm-9-eoyl-[acyl-carrier protein]  (cytosol)
   Genes: Rectum_out_p_ctg_gfa_seq_fa_len_circular_328509_329732

32. 3-hydroxyacyl-[acyl-carrier-protein] dehydratase (n-C16:1), EC 4.2.1.59, 4.2.1.58, 4.2.1.60, 4.2.1.61
   (R)-3-hydroxy-cis-palm-9-eoyl-[acyl-carrier protein] => H2O + trans-3-cis-9-palmitoleoyl-[acyl-carrier protein]  (cytosol)

33. enoyl-[acyl-carrier-protein] reductase (NADH) (n-C16:1), EC 1.3.1.9
   H+ + NADH + trans-3-cis-9-palmitoleoyl-[acyl-carrier protein] <=> NAD + Hexadecenoyl-ACP  (cytosol)
   Genes: Rectum_out_p_ctg_gfa_seq_fa_len_circular_334841_335593

34. 3-oxoacyl-[acyl-carrier-protein] synthase (n-C18:1), EC 2.3.1.179, 2.3.1.41
   H+ + Malonyl-acyl-carrierprotein- + Hexadecenoyl-ACP => CO2 + ACP + 3-oxo-cis-vacc-11-enoyl-[acyl-carrier protein]  (cytosol)
   Genes: Rectum_out_p_ctg_gfa_seq_fa_len_circular_328509_329732

35. 3-hydroxyacyl-[acyl-carrier-protein] dehydratase (n-C18:0), EC 4.2.1.59, 4.2.1.58, 4.2.1.60, 4.2.1.61
   R-3-Hydroxyoctadecanoyl-acyl-carrierprotein- => H2O + trans-octadec-2-enoyl-[acyl-carrier protein]  (cytosol)
   KEGG R07764; MetaNetX MNXR94883

36. 3-hydroxyacyl-[acyl-carrier-protein] dehydratase (n-C18:1), EC 4.2.1.59, 4.2.1.58, 4.2.1.60, 4.2.1.61
   (R)-3-hydroxy-cis-vacc-11-enoyl-[acyl-carrier protein] => H2O + trans-3-cis-11-vacceoyl-[acyl-carrier protein]  (cytosol)

37. enoyl-[acyl-carrier-protein] reductase (NADH) (n-C18:1), EC 1.3.1.9
   H+ + NADH + trans-3-cis-11-vacceoyl-[acyl-carrier protein] <=> NAD + Octadecenoyl-ACP  (cytosol)
   Genes: Rectum_out_p_ctg_gfa_seq_fa_len_circular_334841_335593

38. 3-oxoacyl-[acyl-carrier-protein] synthase (n-C12:1), EC 2.3.1.179, 2.3.1.41
   H+ + Malonyl-acyl-carrierprotein- + cis-dec-3-enoyl-[acyl-carrier protein] => CO2 + ACP + 3-oxo-cis-dodec-5-enoyl-[acyl-carrier protein]  (cytosol)
   Genes: Rectum_out_p_ctg_gfa_seq_fa_len_circular_328509_329732

39. b-ketoacyl synthetase (Iso-C14:0), EC 2.3.1.179, 2.3.1.41
   12 H+ + 8 NADPH + 4 Malonyl-acyl-carrierprotein- + Iso-C6:0 ACP => 4 H2O + 8 NADP + 4 CO2 + 4 ACP + Iso-C14:0 ACP  (cytosol)
   Genes: Rectum_out_p_ctg_gfa_seq_fa_len_circular_328509_329732

40. b-ketoacyl synthetase (Iso-C15:0), EC 2.3.1.179, 2.3.1.41
   12 H+ + 8 NADPH + 4 Malonyl-acyl-carrierprotein- + Iso-C7:0 ACP => 4 H2O + 8 NADP + 4 CO2 + 4 ACP + iso-C15:0 ACP  (cytosol)
   Genes: Rectum_out_p_ctg_gfa_seq_fa_len_circular_328509_329732

41. b-ketoacyl synthetase (C15:0), EC 2.3.1.179, 2.3.1.41
   15 H+ + 10 NADPH + 5 Malonyl-acyl-carrierprotein- + Fatty Acid (n-C5:0 ACP) => 5 H2O + 10 NADP + 5 CO2 + 5 ACP + pentadecanoyl-ACP (n-C15:0ACP)  (cytosol)
   Genes: Rectum_out_p_ctg_gfa_seq_fa_len_circular_328509_329732

42. b-ketoacyl synthetase (Iso-C16:0), EC 2.3.1.179, 2.3.1.41
   15 H+ + 10 NADPH + 5 Malonyl-acyl-carrierprotein- + Iso-C6:0 ACP => 5 H2O + 10 NADP + 5 CO2 + 5 ACP + Iso-C16:0 ACP  (cytosol)
   Genes: Rectum_out_p_ctg_gfa_seq_fa_len_circular_328509_329732

43. b-ketoacyl synthetase (C17:0), EC 2.3.1.179, 2.3.1.41
   18 H+ + 12 NADPH + 6 Malonyl-acyl-carrierprotein- + Fatty Acid (n-C5:0 ACP) => 6 H2O + 12 NADP + 6 CO2 + 6 ACP + heptadecanoyl-ACP (n-C17:0ACP)  (cytosol)
   Genes: Rectum_out_p_ctg_gfa_seq_fa_len_circular_328509_329732

44. MALONYL-ACPDECARBOX-RXN, EC 2.3.1.179, 2.3.1.41
   H+ + Malonyl-acyl-carrierprotein- => CO2 + Acetyl-ACP  (cytosol)
   Genes: Rectum_out_p_ctg_gfa_seq_fa_len_circular_328509_329732

45. Acyl-[acyl-carrier-protein]:malonyl-[acyl-carrier-protein] C-acyltransferase (decarboxylating), EC 2.3.1.179, 2.3.1.41
   H+ + Malonyl-acyl-carrierprotein- + Acetyl-ACP => CO2 + Acetoacetyl-ACP + ACP  (cytosol)
   Genes: Rectum_out_p_ctg_gfa_seq_fa_len_circular_1064524_1063010 or Rectum_out_p_ctg_gfa_seq_fa_len_circular_325554_326378 or Rectum_out_p_ctg_gfa_seq_fa_len_circular_327623_328285 or Rectum_out_p_ctg_gfa_seq_fa_len_circular_328509_329732
   KEGG R04355; MetaNetX MNXR100912